Naphthalene degradation in Clostridium botulinum (strain 657 / Type Ba4)
Subsystem of Path2Models BMID000000140868, a genome-scale metabolic model of Clostridium botulinum (strain 657 / Type Ba4). It holds 2 reactions and 1 gene.
The model assigns no subsystems; reactions are grouped by the KEGG pathway of their KEGG reaction, so a group may be only a fragment of its pathway. Arrows are two-way because the pipeline did not curate directions.

reaction | equation | compartment | EC | gene rule | PMID
1-hydroxymethylnaphthalene:NAD+ oxidoreductase | H(+) + NADH(2-) + 1-naphthaldehyde <=> (1-naphthyl)methanol + NAD(+) | intracellular | 1.1.1.1 | CLJ_B0401 | -
(2-naphthyl)methanol:NAD+ oxidoreductase | H(+) + NADH(2-) + 2-naphthaldehyde <=> (2-naphthyl)methanol + NAD(+) | intracellular | 1.1.1.1, 1.1.1.90 | CLJ_B0401 | -